# Cardiolipin Biosynthesis CL(16:0/18:1(11Z)/18:1(11Z)/22:6(4Z,7Z,10Z,13Z,16Z,19Z)) (SMP0027172, PW028049)

Organism: Homo sapiens
Category: Metabolite Pathway / Metabolic

## Description
Cardiolipin (CL) is an important component of the inner mitochondrial membrane where it constitutes about 20% of the total lipid composition. It is essential for the optimal function of numerous enzymes that are involved in mitochondrial energy metabolism. (Wikipedia) Cardiolipin biosynthesis occurs mainly in the mitochondria, but there also exists an alternative synthesis route for CDP-diacylglycerol that takes place in the endoplasmic reticulum. This second route may supplement this pathway. All membrane-localized enzymes are coloured dark green in the image. First, dihydroxyacetone phosphate (or glycerone phosphate) from glycolysis is used by the cytosolic enzyme glycerol-3-phosphate dehydrogenase [NAD(+)] to synthesize sn-glycerol 3-phosphate. Second, the mitochondrial outer membrane enzyme glycerol-3-phosphate acyltransferase esterifies an acyl-group to the sn-1 position of sn-glycerol 3-phosphate to form 1-acyl-sn-glycerol 3-phosphate (lysophosphatidic acid or LPA). Third, the enzyme 1-acyl-sn-glycerol-3-phosphate acyltransferase converts LPA into phosphatidic acid (PA or 1,2-diacyl-sn-glycerol 3-phosphate) by esterifying an acyl-group to the sn-2 position of the glycerol backbone. PA is then transferred to the inner mitochondrial membrane to continue cardiolipin synthesis. Fourth, magnesium-dependent phosphatidate cytidylyltransferase catalyzes the conversion of PA into CDP-diacylglycerol. Fifth, CDP-diacylglycerol--glycerol-3-phosphate 3-phosphatidyltransferase synthesizes phosphatidylglycerophosphate (PGP). Sixth, phosphatidylglycerophosphatase and protein-tyrosine phosphatase dephosphorylates PGP to form phosphatidylglycerol (PG). Last, cardiolipin synthase catalyzes the synthesis of cardiolipin by transferring a phosphatidyl group from a second CDP-diacylglycerol to PG. It requires a divalent metal cation cofactor.

## Steps
1. NADH + Dihydroxyacetone phosphate + Hydrogen Ion => NAD + Glycerol 3-phosphate; enzyme: Glycerol-3-phosphate dehydrogenase [NAD(+)], cytoplasmic (GPD1)
2. Palmityl-CoA + Glycerol 3-phosphate => Coenzyme A + LPA(16:0/0:0); enzyme: Glycerol-3-phosphate acyltransferase 1, mitochondrial (GPAM)
3. LPA(16:0/0:0) + cis-Vaccenoyl-CoA => Coenzyme A + PA(16:0/18:1(11Z)); enzyme: 1-acyl-sn-glycerol-3-phosphate acyltransferase epsilon (AGPAT5)
4. Cytidine triphosphate + PA(16:0/18:1(11Z)) => CDP-DG(16:0/18:1(11Z)) + Pyrophosphate; enzyme: Phosphatidate cytidylyltransferase 2 (CDS2); EC 2.7.7.41
5. CDP-DG(16:0/18:1(11Z)) + Glycerol 3-phosphate => Cytidine monophosphate + PGP(16:0/18:1(11Z)); enzyme: CDP-diacylglycerol--glycerol-3-phosphate 3-phosphatidyltransferase, mitochondrial (PGS1); EC 2.7.8.5
6. Water + PGP(16:0/18:1(11Z)) => PG(16:0/18:1(11Z)) + Phosphate; enzyme: Phosphatidylglycerophosphatase and protein-tyrosine phosphatase 1 (PTPMT1)
7. CDP-DG(18:1(11Z)/22:6(4Z,7Z,10Z,13Z,16Z,19Z)) + PG(16:0/18:1(11Z)) => Cytidine monophosphate + CL(16:0/18:1(11Z)/18:1(11Z)/22:6(4Z,7Z,10Z,13Z,16Z,19Z)); enzyme: Cardiolipin synthase (CRLS1)

## Linked pathways
Glycolysis via Dihydroxyacetone phosphate

## Proteins
Phosphatidate cytidylyltransferase 2 (CDS2, O95674); Cardiolipin synthase (CRLS1, Q9UJA2); CDP-diacylglycerol--glycerol-3-phosphate 3-phosphatidyltransferase, mitochondrial (PGS1, Q32NB8); Glycerol-3-phosphate acyltransferase 1, mitochondrial (GPAM, Q9HCL2); Glycerol-3-phosphate dehydrogenase [NAD(+)], cytoplasmic (GPD1, P21695); Phosphatidylglycerophosphatase and protein-tyrosine phosphatase 1 (PTPMT1, Q8WUK0); 1-acyl-sn-glycerol-3-phosphate acyltransferase epsilon (AGPAT5, Q9NUQ2)

## Metabolites
CDP-DG(16:0/18:1(11Z)); CDP-DG(18:1(11Z)/22:6(4Z,7Z,10Z,13Z,16Z,19Z)); CL(16:0/18:1(11Z)/18:1(11Z)/22:6(4Z,7Z,10Z,13Z,16Z,19Z)); Coenzyme A; Cytidine monophosphate; Cytidine triphosphate; Dihydroxyacetone phosphate; Glycerol 3-phosphate; Hydrogen Ion; LPA(16:0/0:0); NAD; NADH; PA(16:0/18:1(11Z)); PG(16:0/18:1(11Z)); PGP(16:0/18:1(11Z)); Palmityl-CoA; Phosphate; Pyrophosphate; Water; cis-Vaccenoyl-CoA

## References
PMID 16678169, PMID 21173190, PMID 22409430, PMID 18238778, PMID 16460752, PMID 24549054, PMID 7772607, PMID 14702039, PMID 17974005